Paracoccus_MinimalMedia_exchanges (Riemer1818/cattlelyst_models_2021): Glyoxylate and dicarboxylate metabolism
Organism: Paracoccus denitrificans
17 reactions and 37 genes.
The model file names no subsystems; reactions are grouped by the subsystem or pathway that their identifiers have in BiGG, VMH, KEGG or MetaCyc, so a group may be only a fragment of its pathway.

1. (3R)-3-Hydroxybutanoyl-CoA hydro-lyase, EC 4.2.1.55
   (R)-3-Hydroxybutanoyl-CoA ⇌ H2O + Crotonyl-CoA  (cytosol_0)
   Genes: fig|266.10.peg.2865

2. N,N-Dimethylformamide amidohydrolase, EC 3.5.1.56
   H2O + DMF ⇌ Formate + (CH3)2NH  (cytosol_0)
   Genes: fig|266.10.peg.3416 or fig|266.10.peg.298

3. Formate:NAD+ oxidoreductase, EC 1.17.1.9, 1.2.1.2
   NAD + Formate → NADH + CO2  (cytosol_0)
   Genes: fig|266.10.peg.2085 or fig|266.10.peg.2593 or fig|266.10.peg.2594 or fig|266.10.peg.2591 or fig|266.10.peg.2592 or fig|266.10.peg.350

4. Glycerate NAD plus oxidoreductase, EC 1.1.1.60
   NAD + Glycerate ⇌ NADH + H+ + Tartronate semialdehyde  (cytosol_0)
   Genes: fig|266.10.peg.2078 or fig|266.10.peg.2078

5. hydroxypyruvate aldose ketose isomerase, EC 5.3.1.22
   Hydroxypyruvate ⇌ Tartronate semialdehyde  (cytosol_0)
   Genes: fig|266.10.peg.3389 or fig|266.10.peg.1970

6. Glycerate NADP plus oxidoreductase, EC 1.1.1.60
   NADP + Glycerate ⇌ NADPH + H+ + Tartronate semialdehyde  (cytosol_0)
   Genes: fig|266.10.peg.2078 or fig|266.10.peg.2078

7. isocitrate glyoxylate lyase succinate forming, EC 4.1.3.1
   Isocitrate ⇌ Succinate + Glyoxalate  (cytosol_0)
   Genes: fig|266.10.peg.1877

8. Glycolate:NADP+ oxidoreductase, EC 1.1.1.26, 1.1.1.79
   NADP + Glycolate ⇌ NADPH + Glyoxalate + H+  (cytosol_0)
   Genes: fig|266.10.peg.1404 and fig|266.10.peg.1404

9. Glycolate:NAD+ oxidoreductase, EC 1.1.1.26, 1.1.1.29, 1.1.99.14
   NAD + Glycolate ⇌ NADH + Glyoxalate + H+  (cytosol_0)
   Genes: (fig|266.10.peg.1404 and fig|266.10.peg.1404) or fig|266.10.peg.1404

10. 4 hydroxy 2 oxoglutarate glyoxylate lyase pyruvate forming, EC 4.1.3.16, 4.1.3.42
   4-Hydroxy-2-oxoglutarate ⇌ Pyruvate + Glyoxalate  (cytosol_0)
   Genes: (fig|266.10.peg.3096 and fig|266.10.peg.3096) or fig|266.10.peg.3096

11. rxn03440, EC 4.2.1.148
   L-erythro-3-Methylmalyl-CoA ⇌ H2O + Mesaconyl-CoA  (cytosol_0)
   Genes: fig|266.10.peg.2053 or fig|266.10.peg.657 or fig|266.10.peg.255 or fig|266.10.peg.3361 or fig|266.10.peg.3257 or fig|266.10.peg.2924 or fig|266.10.peg.2321

12. Oxalate:CoA ligase (AMP-forming), EC 6.2.1.8
   ATP + CoA + Oxalate ⇌ PPi + AMP + Oxalyl-CoA  (cytosol_0)
   Genes: fig|266.10.peg.3208

13. 10-Formyltetrahydrofolate amidohydrolase, EC 3.5.1.10
   H2O + 10-Formyltetrahydrofolate → Formate + H+ + Tetrahydrofolate  (cytosol_0)
   Genes: fig|266.10.peg.103 or fig|266.10.peg.3274 or fig|266.10.peg.2265 or fig|266.10.peg.4616

14. glycine synthase, EC 1.4.4.2, 1.8.1.4, 2.1.2.10
   NAD + Glycine + Tetrahydrofolate ⇌ NADH + CO2 + NH3 + 5-10-Methylenetetrahydrofolate  (cytosol_0)
   Genes: fig|266.10.peg.1998

15. 2-Phosphoglycolate phosphohydrolase, EC 3.1.3.18
   H2O + 2-Phosphoglycolate → Phosphate + Glycolate  (cytosol_0)
   Genes: fig|266.10.peg.2102 or fig|266.10.peg.4163

16. Glycolate oxygen 2 oxidoreductase, EC 1.1.3.15
   O2 + Glycolate → H2O2 + Glyoxalate  (cytosol_0)
   Genes: unknown gene and fig|266.10.peg.3552

17. hydroxypyruvate carboxy lyase glycolaldehyde forming, EC 4.1.1.40
   H+ + Hydroxypyruvate ⇌ CO2 + Glycolaldehyde  (cytosol_0)
   Genes: fig|266.10.peg.3255 or fig|266.10.peg.4897 or fig|266.10.peg.5013 or fig|266.10.peg.443 or fig|266.10.peg.4899 or fig|266.10.peg.5012

Genes: fig|266.10.peg.2865, fig|266.10.peg.3416, fig|266.10.peg.298, fig|266.10.peg.2078, fig|266.10.peg.1877, fig|266.10.peg.2053, fig|266.10.peg.657, fig|266.10.peg.255, fig|266.10.peg.3361, fig|266.10.peg.3257, fig|266.10.peg.2924, fig|266.10.peg.2321, fig|266.10.peg.1404, fig|266.10.peg.3389, fig|266.10.peg.1970, fig|266.10.peg.3208, fig|266.10.peg.1998, fig|266.10.peg.3552, fig|266.10.peg.3096, fig|266.10.peg.103, fig|266.10.peg.3274, fig|266.10.peg.2265, fig|266.10.peg.4616, fig|266.10.peg.2085, fig|266.10.peg.2593, fig|266.10.peg.2594, fig|266.10.peg.2591, fig|266.10.peg.2592, fig|266.10.peg.350, fig|266.10.peg.2102, fig|266.10.peg.4163, fig|266.10.peg.3255, fig|266.10.peg.4897, fig|266.10.peg.5013, fig|266.10.peg.443, fig|266.10.peg.4899, fig|266.10.peg.5012